bin_010 (David-Lee86/min-com-choc): reactive oxygen species degradation
Organism: an organism or community that the file does not name
4 reactions and 3 genes.

reaction | equation | compartment | EC | gene rule | PMID
Glutathione:hydrogen-peroxide oxidoreductase | 2 glutathione + hydrogen peroxide → glutathione disulfide + 2 H2O | cytosol | - | bin_010_contig34_151394_152296_- | -
hydrogen-peroxide:hydrogen-peroxide oxidoreductase | 2 hydrogen peroxide → 2 H2O + dioxygen | cytosol | - | - | -
Fenton reaction | hydrogen peroxide + Fe2+ → hydroxyl radical + OH- + Fe3+ | cytosol | - | - | -
Superoxide:superoxide oxidoreductase | 2 superoxide + 2 H+ → hydrogen peroxide + dioxygen | cytosol | - | (bin_010_contig34_28735_29343_-) or (bin_010_contig14_218060_218668_-) | -

Genes: bin_010_contig34_151394_152296_-, bin_010_contig34_28735_29343_-, bin_010_contig14_218060_218668_-